The Consensus Genome-Scale Metabolic Model of Yeast (ModelSEED/ModelSEEDDatabase): Reactions with no subsystem (part 5 of 12)
Organism: an organism or community that the file does not name
1897 reactions and 416 genes.

- 1-phosphatidyl-1D-myo-inositol (1-16:0, 2-18:1) -> 0.837082 1-phosphatidyl-1D-myo-inositol backbone + 0.256429 C16:0 chain + 0.282467 C18:1 chain in the cytoplasm. 1-phosphatidyl-1D-myo-inositol (1-16:0, 2-18:1) [cytoplasm] SLIME rxn, no gene assigned. pseudo-reaction part of the SLIMEr formalism (PR #112); units in mg/gDWh
- 1-phosphatidyl-1D-myo-inositol (1-16:1, 2-18:1) -> 0.835066 1-phosphatidyl-1D-myo-inositol backbone + 0.254413 C16:1 chain + 0.282467 C18:1 chain in the cytoplasm. 1-phosphatidyl-1D-myo-inositol (1-16:1, 2-18:1) [cytoplasm] SLIME rxn, no gene assigned. pseudo-reaction part of the SLIMEr formalism (PR #112); units in mg/gDWh
- 1-phosphatidyl-1D-myo-inositol (1-18:0, 2-18:1) -> 0.865136 1-phosphatidyl-1D-myo-inositol backbone + 0.284483 C18:0 chain + 0.282467 C18:1 chain in the cytoplasm. 1-phosphatidyl-1D-myo-inositol (1-18:0, 2-18:1) [cytoplasm] SLIME rxn, no gene assigned. pseudo-reaction part of the SLIMEr formalism (PR #112); units in mg/gDWh
- 1-phosphatidyl-1D-myo-inositol (1-18:1, 2-18:1) -> 0.86312 1-phosphatidyl-1D-myo-inositol backbone + 0.564934 C18:1 chain in the cytoplasm. 1-phosphatidyl-1D-myo-inositol (1-18:1, 2-18:1) [cytoplasm] SLIME rxn, no gene assigned. pseudo-reaction part of the SLIMEr formalism (PR #112); units in mg/gDWh
- ergosteryl palmitoleate [endoplasmic reticulum membrane] -> 0.633054 ergosterol ester backbone [endoplasmic reticulum membrane] + 0.254413 C16:1 chain [cytoplasm]. ergosteryl palmitoleate [endoplasmic reticulum membrane] SLIME rxn, no gene assigned. pseudo-reaction part of the SLIMEr formalism (PR #112); units in mg/gDWh
- ergosterol ester backbone [endoplasmic reticulum membrane] <-> ergosterol ester backbone [cytoplasm]. ergosterol ester transport, ER membrane-cytoplasm, no gene assigned. pseudo-reaction part of the SLIMEr formalism (PR #112); units in mg/gDWh
- ergosteryl oleate [endoplasmic reticulum membrane] -> 0.661108 ergosterol ester backbone [endoplasmic reticulum membrane] + 0.282467 C18:1 chain [cytoplasm]. ergosteryl oleate [endoplasmic reticulum membrane] SLIME rxn, no gene assigned. pseudo-reaction part of the SLIMEr formalism (PR #112); units in mg/gDWh
- phosphatidyl-L-serine (1-16:0, 2-16:1) [endoplasmic reticulum membrane] -> 0.733964 phosphatidyl-L-serine backbone [endoplasmic reticulum membrane] + 0.256429 C16:0 chain [cytoplasm] + 0.254413 C16:1 chain [cytoplasm]. phosphatidyl-L-serine (1-16:0, 2-16:1) [endoplasmic reticulum membrane] SLIME rxn, no gene assigned. pseudo-reaction part of the SLIMEr formalism (PR #112); units in mg/gDWh
- phosphatidyl-L-serine backbone [endoplasmic reticulum membrane] <-> phosphatidyl-L-serine backbone [cytoplasm]. phosphatidyl-L-serine transport, ER membrane-cytoplasm, no gene assigned. pseudo-reaction part of the SLIMEr formalism (PR #112); units in mg/gDWh
- phosphatidyl-L-serine (1-16:1, 2-16:1) [endoplasmic reticulum membrane] -> 0.731948 phosphatidyl-L-serine backbone [endoplasmic reticulum membrane] + 0.508826 C16:1 chain [cytoplasm]. phosphatidyl-L-serine (1-16:1, 2-16:1) [endoplasmic reticulum membrane] SLIME rxn, no gene assigned. pseudo-reaction part of the SLIMEr formalism (PR #112); units in mg/gDWh
- phosphatidyl-L-serine (1-18:0, 2-16:1) [endoplasmic reticulum membrane] -> 0.762018 phosphatidyl-L-serine backbone [endoplasmic reticulum membrane] + 0.254413 C16:1 chain [cytoplasm] + 0.284483 C18:0 chain [cytoplasm]. phosphatidyl-L-serine (1-18:0, 2-16:1) [endoplasmic reticulum membrane] SLIME rxn, no gene assigned. pseudo-reaction part of the SLIMEr formalism (PR #112); units in mg/gDWh
- phosphatidyl-L-serine (1-18:1, 2-16:1) [endoplasmic reticulum membrane] -> 0.760002 phosphatidyl-L-serine backbone [endoplasmic reticulum membrane] + 0.254413 C16:1 chain [cytoplasm] + 0.282467 C18:1 chain [cytoplasm]. phosphatidyl-L-serine (1-18:1, 2-16:1) [endoplasmic reticulum membrane] SLIME rxn, no gene assigned. pseudo-reaction part of the SLIMEr formalism (PR #112); units in mg/gDWh
- phosphatidyl-L-serine (1-16:0, 2-18:1) [endoplasmic reticulum membrane] -> 0.762018 phosphatidyl-L-serine backbone [endoplasmic reticulum membrane] + 0.256429 C16:0 chain [cytoplasm] + 0.282467 C18:1 chain [cytoplasm]. phosphatidyl-L-serine (1-16:0, 2-18:1) [endoplasmic reticulum membrane] SLIME rxn, no gene assigned. pseudo-reaction part of the SLIMEr formalism (PR #112); units in mg/gDWh
- phosphatidyl-L-serine (1-16:1, 2-18:1) [endoplasmic reticulum membrane] -> 0.760002 phosphatidyl-L-serine backbone [endoplasmic reticulum membrane] + 0.254413 C16:1 chain [cytoplasm] + 0.282467 C18:1 chain [cytoplasm]. phosphatidyl-L-serine (1-16:1, 2-18:1) [endoplasmic reticulum membrane] SLIME rxn, no gene assigned. pseudo-reaction part of the SLIMEr formalism (PR #112); units in mg/gDWh
- phosphatidyl-L-serine (1-18:0, 2-18:1) [endoplasmic reticulum membrane] -> 0.790072 phosphatidyl-L-serine backbone [endoplasmic reticulum membrane] + 0.284483 C18:0 chain [cytoplasm] + 0.282467 C18:1 chain [cytoplasm]. phosphatidyl-L-serine (1-18:0, 2-18:1) [endoplasmic reticulum membrane] SLIME rxn, no gene assigned. pseudo-reaction part of the SLIMEr formalism (PR #112); units in mg/gDWh
- phosphatidyl-L-serine (1-18:1, 2-18:1) [endoplasmic reticulum membrane] -> 0.788056 phosphatidyl-L-serine backbone [endoplasmic reticulum membrane] + 0.564934 C18:1 chain [cytoplasm]. phosphatidyl-L-serine (1-18:1, 2-18:1) [endoplasmic reticulum membrane] SLIME rxn, no gene assigned. pseudo-reaction part of the SLIMEr formalism (PR #112); units in mg/gDWh
- phosphatidylcholine (1-16:0, 2-16:1) [endoplasmic reticulum membrane] -> 0.732035 phosphatidylcholine backbone [endoplasmic reticulum membrane] + 0.256429 C16:0 chain [cytoplasm] + 0.254413 C16:1 chain [cytoplasm]. phosphatidylcholine (1-16:0, 2-16:1) [endoplasmic reticulum membrane] SLIME rxn, no gene assigned. pseudo-reaction part of the SLIMEr formalism (PR #112); units in mg/gDWh
- phosphatidylcholine backbone [endoplasmic reticulum membrane] <-> phosphatidylcholine backbone [cytoplasm]. phosphatidylcholine transport, ER membrane-cytoplasm, no gene assigned. pseudo-reaction part of the SLIMEr formalism (PR #112); units in mg/gDWh
- phosphatidylcholine (1-16:1, 2-16:1) [endoplasmic reticulum membrane] -> 0.730019 phosphatidylcholine backbone [endoplasmic reticulum membrane] + 0.508826 C16:1 chain [cytoplasm]. phosphatidylcholine (1-16:1, 2-16:1) [endoplasmic reticulum membrane] SLIME rxn, no gene assigned. pseudo-reaction part of the SLIMEr formalism (PR #112); units in mg/gDWh
- phosphatidylcholine (1-18:0, 2-16:1) [endoplasmic reticulum membrane] -> 0.744089 phosphatidylcholine backbone [endoplasmic reticulum membrane] + 0.254413 C16:1 chain [cytoplasm] + 0.284483 C18:0 chain [cytoplasm]. phosphatidylcholine (1-18:0, 2-16:1) [endoplasmic reticulum membrane] SLIME rxn, no gene assigned. pseudo-reaction part of the SLIMEr formalism (PR #112); units in mg/gDWh
- phosphatidylcholine (1-18:1, 2-16:1) [endoplasmic reticulum membrane] -> 0.742074 phosphatidylcholine backbone [endoplasmic reticulum membrane] + 0.254413 C16:1 chain [cytoplasm] + 0.282467 C18:1 chain [cytoplasm]. phosphatidylcholine (1-18:1, 2-16:1) [endoplasmic reticulum membrane] SLIME rxn, no gene assigned. pseudo-reaction part of the SLIMEr formalism (PR #112); units in mg/gDWh
- phosphatidylcholine (1-16:0, 2-18:1) [endoplasmic reticulum membrane] -> 0.760089 phosphatidylcholine backbone [endoplasmic reticulum membrane] + 0.256429 C16:0 chain [cytoplasm] + 0.282467 C18:1 chain [cytoplasm]. phosphatidylcholine (1-16:0, 2-18:1) [endoplasmic reticulum membrane] SLIME rxn, no gene assigned. pseudo-reaction part of the SLIMEr formalism (PR #112); units in mg/gDWh
- phosphatidylcholine (1-16:1, 2-18:1) [endoplasmic reticulum membrane] -> 0.758073 phosphatidylcholine backbone [endoplasmic reticulum membrane] + 0.254413 C16:1 chain [cytoplasm] + 0.282467 C18:1 chain [cytoplasm]. phosphatidylcholine (1-16:1, 2-18:1) [endoplasmic reticulum membrane] SLIME rxn, no gene assigned. pseudo-reaction part of the SLIMEr formalism (PR #112); units in mg/gDWh
- phosphatidylcholine (1-18:0, 2-18:1) [endoplasmic reticulum membrane] -> 0.772143 phosphatidylcholine backbone [endoplasmic reticulum membrane] + 0.284483 C18:0 chain [cytoplasm] + 0.282467 C18:1 chain [cytoplasm]. phosphatidylcholine (1-18:0, 2-18:1) [endoplasmic reticulum membrane] SLIME rxn, no gene assigned. pseudo-reaction part of the SLIMEr formalism (PR #112); units in mg/gDWh
- phosphatidylcholine (1-18:1, 2-18:1) [endoplasmic reticulum membrane] -> 0.770127 phosphatidylcholine backbone [endoplasmic reticulum membrane] + 0.564934 C18:1 chain [cytoplasm]. phosphatidylcholine (1-18:1, 2-18:1) [endoplasmic reticulum membrane] SLIME rxn, no gene assigned. pseudo-reaction part of the SLIMEr formalism (PR #112); units in mg/gDWh
- triglyceride (1-16:0, 2-16:1, 3-16:0) [endoplasmic reticulum membrane] -> 0.80532 triglyceride backbone [endoplasmic reticulum membrane] + 0.512858 C16:0 chain [cytoplasm] + 0.254413 C16:1 chain [cytoplasm]. triglyceride (1-16:0, 2-16:1, 3-16:0) [endoplasmic reticulum membrane] SLIME rxn, no gene assigned. pseudo-reaction part of the SLIMEr formalism (PR #112); units in mg/gDWh
- triglyceride backbone [endoplasmic reticulum membrane] <-> triglyceride backbone [cytoplasm]. triglyceride transport, ER membrane-cytoplasm, no gene assigned. pseudo-reaction part of the SLIMEr formalism (PR #112); units in mg/gDWh
- triglyceride (1-16:0, 2-18:1, 3-16:0) [endoplasmic reticulum membrane] -> 0.833373 triglyceride backbone [endoplasmic reticulum membrane] + 0.512858 C16:0 chain [cytoplasm] + 0.282467 C18:1 chain [cytoplasm]. triglyceride (1-16:0, 2-18:1, 3-16:0) [endoplasmic reticulum membrane] SLIME rxn, no gene assigned. pseudo-reaction part of the SLIMEr formalism (PR #112); units in mg/gDWh
- triglyceride (1-16:1, 2-16:1, 3-16:0) [endoplasmic reticulum membrane] -> 0.803304 triglyceride backbone [endoplasmic reticulum membrane] + 0.256429 C16:0 chain [cytoplasm] + 0.508826 C16:1 chain [cytoplasm]. triglyceride (1-16:1, 2-16:1, 3-16:0) [endoplasmic reticulum membrane] SLIME rxn, no gene assigned. pseudo-reaction part of the SLIMEr formalism (PR #112); units in mg/gDWh
- triglyceride (1-16:1, 2-18:1, 3-16:0) [endoplasmic reticulum membrane] -> 0.831358 triglyceride backbone [endoplasmic reticulum membrane] + 0.256429 C16:0 chain [cytoplasm] + 0.254413 C16:1 chain [cytoplasm] + 0.282467 C18:1 chain [cytoplasm]. triglyceride (1-16:1, 2-18:1, 3-16:0) [endoplasmic reticulum membrane] SLIME rxn, no gene assigned. pseudo-reaction part of the SLIMEr formalism (PR #112); units in mg/gDWh
- triglyceride (1-18:0, 2-16:1, 3-16:0) [endoplasmic reticulum membrane] -> 0.833373 triglyceride backbone [endoplasmic reticulum membrane] + 0.256429 C16:0 chain [cytoplasm] + 0.254413 C16:1 chain [cytoplasm] + 0.284483 C18:0 chain [cytoplasm]. triglyceride (1-18:0, 2-16:1, 3-16:0) [endoplasmic reticulum membrane] SLIME rxn, no gene assigned. pseudo-reaction part of the SLIMEr formalism (PR #112); units in mg/gDWh
- triglyceride (1-18:0, 2-18:1, 3-16:0) [endoplasmic reticulum membrane] -> 0.861427 triglyceride backbone [endoplasmic reticulum membrane] + 0.256429 C16:0 chain [cytoplasm] + 0.284483 C18:0 chain [cytoplasm] + 0.282467 C18:1 chain [cytoplasm]. triglyceride (1-18:0, 2-18:1, 3-16:0) [endoplasmic reticulum membrane] SLIME rxn, no gene assigned. pseudo-reaction part of the SLIMEr formalism (PR #112); units in mg/gDWh
- triglyceride (1-18:1, 2-16:1, 3-16:0) [endoplasmic reticulum membrane] -> 0.831358 triglyceride backbone [endoplasmic reticulum membrane] + 0.256429 C16:0 chain [cytoplasm] + 0.254413 C16:1 chain [cytoplasm] + 0.282467 C18:1 chain [cytoplasm]. triglyceride (1-18:1, 2-16:1, 3-16:0) [endoplasmic reticulum membrane] SLIME rxn, no gene assigned. pseudo-reaction part of the SLIMEr formalism (PR #112); units in mg/gDWh
- triglyceride (1-18:1, 2-18:1, 3-16:0) [endoplasmic reticulum membrane] -> 0.859411 triglyceride backbone [endoplasmic reticulum membrane] + 0.256429 C16:0 chain [cytoplasm] + 0.564934 C18:1 chain [cytoplasm]. triglyceride (1-18:1, 2-18:1, 3-16:0) [endoplasmic reticulum membrane] SLIME rxn, no gene assigned. pseudo-reaction part of the SLIMEr formalism (PR #112); units in mg/gDWh
- triglyceride (1-16:0, 2-16:1, 3-16:1) [endoplasmic reticulum membrane] -> 0.803304 triglyceride backbone [endoplasmic reticulum membrane] + 0.256429 C16:0 chain [cytoplasm] + 0.508826 C16:1 chain [cytoplasm]. triglyceride (1-16:0, 2-16:1, 3-16:1) [endoplasmic reticulum membrane] SLIME rxn, no gene assigned. pseudo-reaction part of the SLIMEr formalism (PR #112); units in mg/gDWh
- triglyceride (1-16:0, 2-18:1, 3-16:1) [endoplasmic reticulum membrane] -> 0.831358 triglyceride backbone [endoplasmic reticulum membrane] + 0.256429 C16:0 chain [cytoplasm] + 0.254413 C16:1 chain [cytoplasm] + 0.282467 C18:1 chain [cytoplasm]. triglyceride (1-16:0, 2-18:1, 3-16:1) [endoplasmic reticulum membrane] SLIME rxn, no gene assigned. pseudo-reaction part of the SLIMEr formalism (PR #112); units in mg/gDWh
- triglyceride (1-16:1, 2-16:1, 3-16:1) [endoplasmic reticulum membrane] -> 0.801288 triglyceride backbone [endoplasmic reticulum membrane] + 0.763239 C16:1 chain [cytoplasm]. triglyceride (1-16:1, 2-16:1, 3-16:1) [endoplasmic reticulum membrane] SLIME rxn, no gene assigned. pseudo-reaction part of the SLIMEr formalism (PR #112); units in mg/gDWh
- triglyceride (1-16:1, 2-18:1, 3-16:1) [endoplasmic reticulum membrane] -> 0.829342 triglyceride backbone [endoplasmic reticulum membrane] + 0.508826 C16:1 chain [cytoplasm] + 0.282467 C18:1 chain [cytoplasm]. triglyceride (1-16:1, 2-18:1, 3-16:1) [endoplasmic reticulum membrane] SLIME rxn, no gene assigned. pseudo-reaction part of the SLIMEr formalism (PR #112); units in mg/gDWh
- triglyceride (1-18:0, 2-16:1, 3-16:1) [endoplasmic reticulum membrane] -> 0.831358 triglyceride backbone [endoplasmic reticulum membrane] + 0.508826 C16:1 chain [cytoplasm] + 0.284483 C18:0 chain [cytoplasm]. triglyceride (1-18:0, 2-16:1, 3-16:1) [endoplasmic reticulum membrane] SLIME rxn, no gene assigned. pseudo-reaction part of the SLIMEr formalism (PR #112); units in mg/gDWh
- triglyceride (1-18:0, 2-18:1, 3-16:1) [endoplasmic reticulum membrane] -> 0.859411 triglyceride backbone [endoplasmic reticulum membrane] + 0.254413 C16:1 chain [cytoplasm] + 0.284483 C18:0 chain [cytoplasm] + 0.282467 C18:1 chain [cytoplasm]. triglyceride (1-18:0, 2-18:1, 3-16:1) [endoplasmic reticulum membrane] SLIME rxn, no gene assigned. pseudo-reaction part of the SLIMEr formalism (PR #112); units in mg/gDWh
- triglyceride (1-18:1, 2-16:1, 3-16:1) [endoplasmic reticulum membrane] -> 0.829342 triglyceride backbone [endoplasmic reticulum membrane] + 0.508826 C16:1 chain [cytoplasm] + 0.282467 C18:1 chain [cytoplasm]. triglyceride (1-18:1, 2-16:1, 3-16:1) [endoplasmic reticulum membrane] SLIME rxn, no gene assigned. pseudo-reaction part of the SLIMEr formalism (PR #112); units in mg/gDWh
- triglyceride (1-18:1, 2-18:1, 3-16:1) [endoplasmic reticulum membrane] -> 0.857395 triglyceride backbone [endoplasmic reticulum membrane] + 0.254413 C16:1 chain [cytoplasm] + 0.564934 C18:1 chain [cytoplasm]. triglyceride (1-18:1, 2-18:1, 3-16:1) [endoplasmic reticulum membrane] SLIME rxn, no gene assigned. pseudo-reaction part of the SLIMEr formalism (PR #112); units in mg/gDWh
- triglyceride (1-16:0, 2-16:1, 3-18:0) [endoplasmic reticulum membrane] -> 0.833373 triglyceride backbone [endoplasmic reticulum membrane] + 0.256429 C16:0 chain [cytoplasm] + 0.254413 C16:1 chain [cytoplasm] + 0.284483 C18:0 chain [cytoplasm]. triglyceride (1-16:0, 2-16:1, 3-18:0) [endoplasmic reticulum membrane] SLIME rxn, no gene assigned. pseudo-reaction part of the SLIMEr formalism (PR #112); units in mg/gDWh
- triglyceride (1-16:0, 2-18:1, 3-18:0) [endoplasmic reticulum membrane] -> 0.861427 triglyceride backbone [endoplasmic reticulum membrane] + 0.256429 C16:0 chain [cytoplasm] + 0.284483 C18:0 chain [cytoplasm] + 0.282467 C18:1 chain [cytoplasm]. triglyceride (1-16:0, 2-18:1, 3-18:0) [endoplasmic reticulum membrane] SLIME rxn, no gene assigned. pseudo-reaction part of the SLIMEr formalism (PR #112); units in mg/gDWh
- triglyceride (1-16:1, 2-16:1, 3-18:0) [endoplasmic reticulum membrane] -> 0.831358 triglyceride backbone [endoplasmic reticulum membrane] + 0.508826 C16:1 chain [cytoplasm] + 0.284483 C18:0 chain [cytoplasm]. triglyceride (1-16:1, 2-16:1, 3-18:0) [endoplasmic reticulum membrane] SLIME rxn, no gene assigned. pseudo-reaction part of the SLIMEr formalism (PR #112); units in mg/gDWh
- triglyceride (1-16:1, 2-18:1, 3-18:0) [endoplasmic reticulum membrane] -> 0.859411 triglyceride backbone [endoplasmic reticulum membrane] + 0.254413 C16:1 chain [cytoplasm] + 0.284483 C18:0 chain [cytoplasm] + 0.282467 C18:1 chain [cytoplasm]. triglyceride (1-16:1, 2-18:1, 3-18:0) [endoplasmic reticulum membrane] SLIME rxn, no gene assigned. pseudo-reaction part of the SLIMEr formalism (PR #112); units in mg/gDWh
- triglyceride (1-18:0, 2-16:1, 3-18:0) [endoplasmic reticulum membrane] -> 0.861427 triglyceride backbone [endoplasmic reticulum membrane] + 0.254413 C16:1 chain [cytoplasm] + 0.568965 C18:0 chain [cytoplasm]. triglyceride (1-18:0, 2-16:1, 3-18:0) [endoplasmic reticulum membrane] SLIME rxn, no gene assigned. pseudo-reaction part of the SLIMEr formalism (PR #112); units in mg/gDWh
- triglyceride (1-18:0, 2-18:1, 3-18:0) [endoplasmic reticulum membrane] -> 0.889481 triglyceride backbone [endoplasmic reticulum membrane] + 0.568965 C18:0 chain [cytoplasm] + 0.282467 C18:1 chain [cytoplasm]. triglyceride (1-18:0, 2-18:1, 3-18:0) [endoplasmic reticulum membrane] SLIME rxn, no gene assigned. pseudo-reaction part of the SLIMEr formalism (PR #112); units in mg/gDWh
- triglyceride (1-18:1, 2-16:1, 3-18:0) [endoplasmic reticulum membrane] -> 0.859411 triglyceride backbone [endoplasmic reticulum membrane] + 0.254413 C16:1 chain [cytoplasm] + 0.284483 C18:0 chain [cytoplasm] + 0.282467 C18:1 chain [cytoplasm]. triglyceride (1-18:1, 2-16:1, 3-18:0) [endoplasmic reticulum membrane] SLIME rxn, no gene assigned. pseudo-reaction part of the SLIMEr formalism (PR #112); units in mg/gDWh
- triglyceride (1-18:1, 2-18:1, 3-18:0) [endoplasmic reticulum membrane] -> 0.887465 triglyceride backbone [endoplasmic reticulum membrane] + 0.284483 C18:0 chain [cytoplasm] + 0.564934 C18:1 chain [cytoplasm]. triglyceride (1-18:1, 2-18:1, 3-18:0) [endoplasmic reticulum membrane] SLIME rxn, no gene assigned. pseudo-reaction part of the SLIMEr formalism (PR #112); units in mg/gDWh
- triglyceride (1-16:0, 2-16:1, 3-18:1) [endoplasmic reticulum membrane] -> 0.831358 triglyceride backbone [endoplasmic reticulum membrane] + 0.256429 C16:0 chain [cytoplasm] + 0.254413 C16:1 chain [cytoplasm] + 0.282467 C18:1 chain [cytoplasm]. triglyceride (1-16:0, 2-16:1, 3-18:1) [endoplasmic reticulum membrane] SLIME rxn, no gene assigned. pseudo-reaction part of the SLIMEr formalism (PR #112); units in mg/gDWh
- triglyceride (1-16:0, 2-18:1, 3-18:1) [endoplasmic reticulum membrane] -> 0.859411 triglyceride backbone [endoplasmic reticulum membrane] + 0.256429 C16:0 chain [cytoplasm] + 0.564934 C18:1 chain [cytoplasm]. triglyceride (1-16:0, 2-18:1, 3-18:1) [endoplasmic reticulum membrane] SLIME rxn, no gene assigned. pseudo-reaction part of the SLIMEr formalism (PR #112); units in mg/gDWh
- triglyceride (1-16:1, 2-16:1, 3-18:1) [endoplasmic reticulum membrane] -> 0.829342 triglyceride backbone [endoplasmic reticulum membrane] + 0.508826 C16:1 chain [cytoplasm] + 0.282467 C18:1 chain [cytoplasm]. triglyceride (1-16:1, 2-16:1, 3-18:1) [endoplasmic reticulum membrane] SLIME rxn, no gene assigned. pseudo-reaction part of the SLIMEr formalism (PR #112); units in mg/gDWh
- triglyceride (1-16:1, 2-18:1, 3-18:1) [endoplasmic reticulum membrane] -> 0.857395 triglyceride backbone [endoplasmic reticulum membrane] + 0.254413 C16:1 chain [cytoplasm] + 0.564934 C18:1 chain [cytoplasm]. triglyceride (1-16:1, 2-18:1, 3-18:1) [endoplasmic reticulum membrane] SLIME rxn, no gene assigned. pseudo-reaction part of the SLIMEr formalism (PR #112); units in mg/gDWh
- triglyceride (1-18:0, 2-16:1, 3-18:1) [endoplasmic reticulum membrane] -> 0.859411 triglyceride backbone [endoplasmic reticulum membrane] + 0.254413 C16:1 chain [cytoplasm] + 0.284483 C18:0 chain [cytoplasm] + 0.282467 C18:1 chain [cytoplasm]. triglyceride (1-18:0, 2-16:1, 3-18:1) [endoplasmic reticulum membrane] SLIME rxn, no gene assigned. pseudo-reaction part of the SLIMEr formalism (PR #112); units in mg/gDWh
- triglyceride (1-18:0, 2-18:1, 3-18:1) [endoplasmic reticulum membrane] -> 0.887465 triglyceride backbone [endoplasmic reticulum membrane] + 0.284483 C18:0 chain [cytoplasm] + 0.564934 C18:1 chain [cytoplasm]. triglyceride (1-18:0, 2-18:1, 3-18:1) [endoplasmic reticulum membrane] SLIME rxn, no gene assigned. pseudo-reaction part of the SLIMEr formalism (PR #112); units in mg/gDWh
- triglyceride (1-18:1, 2-16:1, 3-18:1) [endoplasmic reticulum membrane] -> 0.857395 triglyceride backbone [endoplasmic reticulum membrane] + 0.254413 C16:1 chain [cytoplasm] + 0.564934 C18:1 chain [cytoplasm]. triglyceride (1-18:1, 2-16:1, 3-18:1) [endoplasmic reticulum membrane] SLIME rxn, no gene assigned. pseudo-reaction part of the SLIMEr formalism (PR #112); units in mg/gDWh
- triglyceride (1-18:1, 2-18:1, 3-18:1) [endoplasmic reticulum membrane] -> 0.885449 triglyceride backbone [endoplasmic reticulum membrane] + 0.8474 C18:1 chain [cytoplasm]. triglyceride (1-18:1, 2-18:1, 3-18:1) [endoplasmic reticulum membrane] SLIME rxn, no gene assigned. pseudo-reaction part of the SLIMEr formalism (PR #112); units in mg/gDWh
- (1->3)-beta-D-glucan [cell envelope] <-> (1->3)-beta-D-glucan [cytoplasm]. (1->3)-beta-D-glucan transport, no gene assigned.
- 1D-myo-inositol 1-phosphate [endoplasmic reticulum] <-> 1D-myo-inositol 1-phosphate [cytoplasm]. 1D-myo-inositol 1-phosphate transport, no gene assigned.
- 7-phospho-2-dehydro-3-deoxy-D-arabino-heptonic acid [cytoplasm] <-> 7-phospho-2-dehydro-3-deoxy-D-arabino-heptonic acid [mitochondrion]. 2-dehydro-3-deoxy-D-arabino-heptonate7-phohsphate transport, no gene assigned.
- 2-dehydropantoate [cytoplasm] <-> 2-dehydropantoate [mitochondrion]. 2-dehydropantoate transport, no gene assigned.
- 2-isopropylmalate [cytoplasm] <-> 2-isopropylmalate [extracellular]. 2-isopropylmalate transport, no gene assigned.
- 2-isopropylmalate [cytoplasm] <-> 2-isopropylmalate [mitochondrion]. 2-isopropylmalate transport, encoded by COBRAProtein537 [OAC1].
- 2-methylbutanol [cytoplasm] <-> 2-methylbutanol [extracellular]. 2-methyl-1-butanol transport, no gene assigned.
- 2-methylbutanol [cytoplasm] <-> 2-methylbutanol [mitochondrion]. 2-methyl-1-butanol transport, no gene assigned.
- 2-methylbutanal [cytoplasm] <-> 2-methylbutanal [extracellular]. 2-methylbutanal transport, no gene assigned.
- 2-methylbutanal [cytoplasm] <-> 2-methylbutanal [mitochondrion]. 2-methylbutanal transport, no gene assigned.
- isobutyraldehyde [cytoplasm] <-> isobutyraldehyde [extracellular]. 2-methylpropanal transport, no gene assigned.
- isobutyraldehyde [cytoplasm] <-> isobutyraldehyde [mitochondrion]. 2-methylpropanal transport, no gene assigned.
- 2-phenylethanol [extracellular] <-> 2-phenylethanol [cytoplasm]. 2-phenylethanol transport, no gene assigned.
- 2-phenylethanol [mitochondrion] <-> 2-phenylethanol [cytoplasm]. 2-phenylethanol transport, no gene assigned.
- (2S)-2-isopropyl-3-oxosuccinate [cytoplasm] <-> (2S)-2-isopropyl-3-oxosuccinate [mitochondrion]. 3-carboxy-4-methyl-2-oxopentanoate transport, no gene assigned.
- (S)-3-methyl-2-oxopentanoate [extracellular] <-> (S)-3-methyl-2-oxopentanoate [cytoplasm]. 3-methyl-oxopentanoate trasport, no gene assigned.
- (S)-3-methyl-2-oxopentanoate [cytoplasm] <-> (S)-3-methyl-2-oxopentanoate [mitochondrion]. 3-methyl-2-oxopentanoate transport, no gene assigned.
- 3-methylbutanal [cytoplasm] <-> 3-methylbutanal [extracellular]. 3-methylbutanal transport, no gene assigned.
- 3-methylbutanal [cytoplasm] <-> 3-methylbutanal [mitochondrion]. 3-methylbutanal transport, no gene assigned.
- 3-hexaprenyl-4-hydroxybenzoic acid [cytoplasm] <-> 3-hexaprenyl-4-hydroxybenzoic acid [mitochondrion]. 3-octaprenyl-4-hydroxybenzoate transport, no gene assigned.
- 5'-phosphoribosyl-5-aminoimidazole + 2 H+ -> 4-amino-5-hydroxymethyl-2-methylpyrimidine + glycolaldehyde + phosphate in the cytoplasm. 4-amino-5-hydroxymethyl-2-methylpyrimidine synthetase, encoded by COBRAProtein921 [THI5].
- 4-hydroxy-2-oxoglutarate [cytoplasm] <-> 4-hydroxy-2-oxoglutarate [mitochondrion]. 4-hydroxy-2-oxoglutarate transport, no gene assigned.
- 4-hydroxy-2-oxoglutarate [cytoplasm] <-> 4-hydroxy-2-oxoglutarate [peroxisome]. 4-hydroxy-2-oxoglutarate transport, no gene assigned.
- AMP + H2O -> adenosine + phosphate in the cytoplasm. 5'-nucleotidase (AMP), no gene assigned.
- dCMP + H2O -> deoxycytidine + phosphate in the cytoplasm. 5'-nucleotidase (dCMP), no gene assigned.
- 5-formyltetrahydrofolic acid + ATP -> 5,10-methenyl-THF + ADP + phosphate in the mitochondrion. 5-formethyltetrahydrofolate cyclo-ligase, encoded by COBRAProtein286 [FAU1].
- 7,8-diaminononanoate [extracellular] <-> 7,8-diaminononanoate [cytoplasm]. 7,8-diaminononanoate transport, no gene assigned.
- O-acetylcarnitine [peroxisome] -> O-acetylcarnitine [cytoplasm]. acetylcarnitine transport, no gene assigned.
- ADP [cytoplasm] <-> ADP [nucleus]. ADP transport, no gene assigned.
- ADP [cytoplasm] <-> ADP [endoplasmic reticulum]. ADP transport, no gene assigned.
- AMP [nucleus] <-> AMP [cytoplasm]. AMP transport, no gene assigned.
- ATP [cytoplasm] <-> ATP [nucleus]. ATP diffusion, no gene assigned.
- ATP [cytoplasm] <-> ATP [endoplasmic reticulum]. ATP transport, no gene assigned.
- CO2 + H2O <-> bicarbonate + H+ in the mitochondrion. bicarbonate formation, no gene assigned.
- CO2 + H2O <-> bicarbonate + H+ in the nucleus. bicarbonate formation, no gene assigned.
- bicarbonate [cytoplasm] <-> bicarbonate [nucleus]. bicarbonate transport, no gene assigned.
- CO2 + H2O <-> bicarbonate + H+ in the cytoplasm. bicarbonate formation, encoded by COBRAProtein960 [NCE103].
- CO2 + H2O <-> bicarbonate + H+ in the extracellular. bicarbonate formation, no gene assigned.
- ceramide-1 (C24) [Golgi] <-> ceramide-1 (C24) [endoplasmic reticulum]. ceramide transport, no gene assigned.
- ceramide-1 (C24) + H+ + NADPH + oxygen -> ceramide-2' (C24) + H2O + NADP(+) in the endoplasmic reticulum. ceramide-1 hydroxylase (24C) (EC 1.-.-.-), encoded by COBRAProtein704 [SCS7]. PMID 18296751, 9368039.
- ceramide-2' (C24) [endoplasmic reticulum] <-> ceramide-2' (C24) [Golgi]. ceramide-2' (sphinganine:n-C24:0OH) transport, no gene assigned. PMID 12484746.
- ceramide-2' (C24) [Golgi] + 1-phosphatidyl-1D-myo-inositol (1-16:0, 2-16:1) [Golgi membrane] -> inositol-P-ceramide B' (C24) [Golgi] + diglyceride (1-16:0, 2-16:1) [Golgi membrane]. IPC synthase (PI (1-16:0, 2-16:1) ceramide-2' (C24)) (EC 2.-.-.-), encoded by COBRAProtein209 [KEI1] and COBRAProtein520 [AUR1]. PMID 18296751, 9092515.
- inositol-P-ceramide B' (C24) [Golgi] -> 0.910264 inositol-P-ceramide backbone [Golgi] + 0.284483 C18:0 chain [cytoplasm] + 0.368644 C24:0 chain [cytoplasm]. inositol-P-ceramide B' (C24) [Golgi] SLIME rxn, no gene assigned. pseudo-reaction part of the SLIMEr formalism (PR #112); units in mg/gDWh
- inositol-P-ceramide backbone [Golgi] -> inositol-P-ceramide backbone [cytoplasm]. inositol-P-ceramide transport, no gene assigned. pseudo-reaction part of the SLIMEr formalism (PR #112); units in mg/gDWh
- inositol-P-ceramide B' (C24) [Golgi] <-> inositol-P-ceramide B' (C24) [endoplasmic reticulum]. IPC transport, no gene assigned.
- ceramide-2' (C24) [Golgi] + 1-phosphatidyl-1D-myo-inositol (1-16:1, 2-16:1) [Golgi membrane] -> inositol-P-ceramide B' (C24) [Golgi] + diglyceride (1-16:1, 2-16:1) [Golgi membrane]. IPC synthase (PI (1-16:1, 2-16:1) ceramide-2' (C24)) (EC 2.-.-.-), encoded by COBRAProtein209 [KEI1] and COBRAProtein520 [AUR1]. PMID 18296751, 9092515.
- ceramide-2' (C24) [Golgi] + 1-phosphatidyl-1D-myo-inositol (1-18:0, 2-16:1) [Golgi membrane] -> inositol-P-ceramide B' (C24) [Golgi] + diglyceride (1-18:0, 2-16:1) [Golgi membrane]. IPC synthase (PI (1-18:0, 2-16:1) ceramide-2' (C24)) (EC 2.-.-.-), encoded by COBRAProtein209 [KEI1] and COBRAProtein520 [AUR1]. PMID 18296751, 9092515.
- ceramide-2' (C24) [Golgi] + 1-phosphatidyl-1D-myo-inositol (1-18:1, 2-16:1) [Golgi membrane] -> inositol-P-ceramide B' (C24) [Golgi] + diglyceride (1-18:1, 2-16:1) [Golgi membrane]. IPC synthase (PI (1-18:1, 2-16:1) ceramide-2' (C24)) (EC 2.-.-.-), encoded by COBRAProtein209 [KEI1] and COBRAProtein520 [AUR1]. PMID 18296751, 9092515.
- ceramide-2' (C24) [Golgi] + 1-phosphatidyl-1D-myo-inositol (1-16:0, 2-18:1) [Golgi membrane] -> inositol-P-ceramide B' (C24) [Golgi] + diglyceride (1-16:0, 2-18:1) [Golgi membrane]. IPC synthase (PI (1-16:0, 2-18:1) ceramide-2' (C24)) (EC 2.-.-.-), encoded by COBRAProtein209 [KEI1] and COBRAProtein520 [AUR1]. PMID 18296751, 9092515.
- ceramide-2' (C24) [Golgi] + 1-phosphatidyl-1D-myo-inositol (1-16:1, 2-18:1) [Golgi membrane] -> inositol-P-ceramide B' (C24) [Golgi] + diglyceride (1-16:1, 2-18:1) [Golgi membrane]. IPC synthase (PI (1-16:1, 2-18:1) ceramide-2' (C24)) (EC 2.-.-.-), encoded by COBRAProtein209 [KEI1] and COBRAProtein520 [AUR1]. PMID 18296751, 9092515.
- ceramide-2' (C24) [Golgi] + 1-phosphatidyl-1D-myo-inositol (1-18:0, 2-18:1) [Golgi membrane] -> inositol-P-ceramide B' (C24) [Golgi] + diglyceride (1-18:0, 2-18:1) [Golgi membrane]. IPC synthase (PI (1-18:0, 2-18:1) ceramide-2' (C24)) (EC 2.-.-.-), encoded by COBRAProtein209 [KEI1] and COBRAProtein520 [AUR1]. PMID 18296751, 9092515.
- ceramide-2' (C24) [Golgi] + 1-phosphatidyl-1D-myo-inositol (1-18:1, 2-18:1) [Golgi membrane] -> inositol-P-ceramide B' (C24) [Golgi] + diglyceride (1-18:1, 2-18:1) [Golgi membrane]. IPC synthase (PI (1-18:1, 2-18:1) ceramide-2' (C24)) (EC 2.-.-.-), encoded by COBRAProtein209 [KEI1] and COBRAProtein520 [AUR1]. PMID 18296751, 9092515.
- ceramide-2' (C24) [Golgi] -> 0.668141 ceramide backbone [Golgi] + 0.284483 C18:0 chain [cytoplasm] + 0.368644 C24:0 chain [cytoplasm]. ceramide-2' (C24) [Golgi] SLIME rxn, no gene assigned. pseudo-reaction part of the SLIMEr formalism (PR #112); units in mg/gDWh
- ceramide backbone [Golgi] -> ceramide backbone [cytoplasm]. ceramide transport, no gene assigned. pseudo-reaction part of the SLIMEr formalism (PR #112); units in mg/gDWh
- ceramide-2 (C24) [Golgi] <-> ceramide-2 (C24) [endoplasmic reticulum]. ceramide transport, no gene assigned.
- ceramide-2 (C24) + H+ + NADPH + oxygen -> ceramide-3 (C24) + H2O + NADP(+) in the endoplasmic reticulum. ceramide-3 synthase (24C) (EC 1.-.-.-), encoded by COBRAProtein704 [SCS7]. PMID 18296751, 9368039.
- ceramide-3 (C24) + H+ + NADPH + oxygen -> ceramide-4 (C24) + H2O + NADP(+) in the endoplasmic reticulum. ceramide-4 synthase (24C) (EC 1.-.-.-), encoded by COBRAProtein704 [SCS7]. PMID 18296751, 9368039.
- ceramide-4 (C24) [Golgi] <-> ceramide-4 (C24) [endoplasmic reticulum]. ceramide transport, no gene assigned.
- ceramide-3 (C24) [endoplasmic reticulum] <-> ceramide-3 (C24) [Golgi]. ceramide-3 (Phytosphingosine:n-C24:0OH) transport, no gene assigned. PMID 12484746.
- ceramide-3 (C24) [Golgi] + 1-phosphatidyl-1D-myo-inositol (1-16:0, 2-16:1) [Golgi membrane] -> inositol-P-ceramide C (C24) [Golgi] + diglyceride (1-16:0, 2-16:1) [Golgi membrane]. IPC synthase (PI (1-16:0, 2-16:1) ceramide-3 (C24)) (EC 2.-.-.-), encoded by COBRAProtein209 [KEI1] and COBRAProtein520 [AUR1]. PMID 18296751, 9092515.
- inositol-P-ceramide C (C24) [Golgi] -> 0.926263 inositol-P-ceramide backbone [Golgi] + 0.284483 C18:0 chain [cytoplasm] + 0.368644 C24:0 chain [cytoplasm]. inositol-P-ceramide C (C24) [Golgi] SLIME rxn, no gene assigned. pseudo-reaction part of the SLIMEr formalism (PR #112); units in mg/gDWh
- inositol-P-ceramide C (C24) [Golgi] <-> inositol-P-ceramide C (C24) [endoplasmic reticulum]. IPC transport, no gene assigned.
- ceramide-3 (C24) [Golgi] + 1-phosphatidyl-1D-myo-inositol (1-16:1, 2-16:1) [Golgi membrane] -> inositol-P-ceramide C (C24) [Golgi] + diglyceride (1-16:1, 2-16:1) [Golgi membrane]. IPC synthase (PI (1-16:1, 2-16:1) ceramide-3 (C24)) (EC 2.-.-.-), encoded by COBRAProtein209 [KEI1] and COBRAProtein520 [AUR1]. PMID 18296751, 9092515.
- ceramide-3 (C24) [Golgi] + 1-phosphatidyl-1D-myo-inositol (1-18:0, 2-16:1) [Golgi membrane] -> inositol-P-ceramide C (C24) [Golgi] + diglyceride (1-18:0, 2-16:1) [Golgi membrane]. IPC synthase (PI (1-18:0, 2-16:1) ceramide-3 (C24)) (EC 2.-.-.-), encoded by COBRAProtein209 [KEI1] and COBRAProtein520 [AUR1]. PMID 18296751, 9092515.
- ceramide-3 (C24) [Golgi] + 1-phosphatidyl-1D-myo-inositol (1-18:1, 2-16:1) [Golgi membrane] -> inositol-P-ceramide C (C24) [Golgi] + diglyceride (1-18:1, 2-16:1) [Golgi membrane]. IPC synthase (PI (1-18:1, 2-16:1) ceramide-3 (C24)) (EC 2.-.-.-), encoded by COBRAProtein209 [KEI1] and COBRAProtein520 [AUR1]. PMID 18296751, 9092515.
- ceramide-3 (C24) [Golgi] + 1-phosphatidyl-1D-myo-inositol (1-16:0, 2-18:1) [Golgi membrane] -> inositol-P-ceramide C (C24) [Golgi] + diglyceride (1-16:0, 2-18:1) [Golgi membrane]. IPC synthase (PI (1-16:0, 2-18:1) ceramide-3 (C24)) (EC 2.-.-.-), encoded by COBRAProtein209 [KEI1] and COBRAProtein520 [AUR1]. PMID 18296751, 9092515.
- ceramide-3 (C24) [Golgi] + 1-phosphatidyl-1D-myo-inositol (1-16:1, 2-18:1) [Golgi membrane] -> inositol-P-ceramide C (C24) [Golgi] + diglyceride (1-16:1, 2-18:1) [Golgi membrane]. IPC synthase (PI (1-16:1, 2-18:1) ceramide-3 (C24)) (EC 2.-.-.-), encoded by COBRAProtein209 [KEI1] and COBRAProtein520 [AUR1]. PMID 18296751, 9092515.
- ceramide-3 (C24) [Golgi] + 1-phosphatidyl-1D-myo-inositol (1-18:0, 2-18:1) [Golgi membrane] -> inositol-P-ceramide C (C24) [Golgi] + diglyceride (1-18:0, 2-18:1) [Golgi membrane]. IPC synthase (PI (1-18:0, 2-18:1) ceramide-3 (C24)) (EC 2.-.-.-), encoded by COBRAProtein209 [KEI1] and COBRAProtein520 [AUR1]. PMID 18296751, 9092515.
- ceramide-3 (C24) [Golgi] + 1-phosphatidyl-1D-myo-inositol (1-18:1, 2-18:1) [Golgi membrane] -> inositol-P-ceramide C (C24) [Golgi] + diglyceride (1-18:1, 2-18:1) [Golgi membrane]. IPC synthase (PI (1-18:1, 2-18:1) ceramide-3 (C24)) (EC 2.-.-.-), encoded by COBRAProtein209 [KEI1] and COBRAProtein520 [AUR1]. PMID 18296751, 9092515.
- ceramide-3 (C24) [Golgi] -> 0.684141 ceramide backbone [Golgi] + 0.284483 C18:0 chain [cytoplasm] + 0.368644 C24:0 chain [cytoplasm]. ceramide-3 (C24) [Golgi] SLIME rxn, no gene assigned. pseudo-reaction part of the SLIMEr formalism (PR #112); units in mg/gDWh
- ceramide-1 (C26) [Golgi] <-> ceramide-1 (C26) [endoplasmic reticulum]. ceramide transport, no gene assigned.
- ceramide-1 (C26) + H+ + NADPH + oxygen -> ceramide-2' (C26) + H2O + NADP(+) in the endoplasmic reticulum. ceramide-1 hydroxylase (26C) (EC 1.-.-.-), encoded by COBRAProtein704 [SCS7]. PMID 18296751, 9368039.
- ceramide-2' (C26) [endoplasmic reticulum] <-> ceramide-2' (C26) [Golgi]. ceramide-2' (sphinganine:n-C26:0OH) transport, no gene assigned. PMID 12484746.
- ceramide-2' (C26) [Golgi] + 1-phosphatidyl-1D-myo-inositol (1-16:0, 2-16:1) [Golgi membrane] -> inositol-P-ceramide B' (C26) [Golgi] + diglyceride (1-16:0, 2-16:1) [Golgi membrane]. IPC synthase (PI (1-16:0, 2-16:1) ceramide-2' (C26)) (EC 2.-.-.-), encoded by COBRAProtein209 [KEI1] and COBRAProtein520 [AUR1]. PMID 18296751, 9092515.
- inositol-P-ceramide B' (C26) [Golgi] -> 0.938317 inositol-P-ceramide backbone [Golgi] + 0.284483 C18:0 chain [cytoplasm] + 0.396698 C26:0 chain [cytoplasm]. inositol-P-ceramide B' (C26) [Golgi] SLIME rxn, no gene assigned. pseudo-reaction part of the SLIMEr formalism (PR #112); units in mg/gDWh
- inositol-P-ceramide B' (C26) [Golgi] <-> inositol-P-ceramide B' (C26) [endoplasmic reticulum]. IPC transport, no gene assigned.